palmitoleate biosynthesis II (plants and bacteria) in Hyphomicrobium nitrativorans
Subsystem of Hyphomicrobium-nitrativorans (paromita98/RECONSTRUCTION-OF-GENOME-SCALE-METABOLIC-MODEL), a genome-scale metabolic model of Hyphomicrobium nitrativorans. It holds 6 reactions and 2 genes.

- H2O + Dodecanoyl-ACP → H+ + ACP + ddca in the cytosol. Dodecanoyl-[acyl-carrier-protein] hydrolase (EC 3.1.2.21), encoded by NC_022997_1_1657928_1660060 or NC_022997_1_739528_737252.
- H2O + Decanoyl-ACP → H+ + ACP + Decanoate in the cytosol. fatty-acyl-ACP hydrolase (EC 3.1.2.14), no gene assigned.
- H2O + Myristoyl-ACP → H+ + ACP + Myristic acid in the cytosol. fatty-acyl-ACP hydrolase (EC 3.1.2.14), no gene assigned.
- H2O + Octanoyl-ACP → H+ + ACP + octanoate in the cytosol. fatty-acyl-ACP hydrolase (EC 3.1.2.14), no gene assigned.
- H2O + Octadecanoyl-ACP → H+ + ACP + ocdca in the cytosol. fatty-acyl-ACP hydrolase (EC 3.1.2.14), no gene assigned.
- H2O + Stearoyl-[acyl-carrier protein] → H+ + ACP + ocdca in the cytosol. RXN-9548 (EC 3.1.2.14), no gene assigned.

Genes: NC_022997_1_1657928_1660060, NC_022997_1_739528_737252